Pathway: Alanine, aspartate and glutamate metabolism - Chlamydia psittaci WS/RT/E30
KEGG pathway cpst00250
Organism: Chlamydia psittaci WS/RT/E30 (Prokaryotes > Bacteria > Chlamydiota > Chlamydia)
Genes are placed on KEGG's reference pathway by orthology. The organism may not use every step.
Class: Metabolism > Amino acid metabolism

Reactions:
* L-Glutamine => D-Glucosamine 6-phosphate. L-Glutamine + D-Fructose 6-phosphate <=> L-Glutamate + D-Glucosamine 6-phosphate (R00768, EC 2.6.1.16). Catalysed by glutamine---fructose-6-phosphate transaminase (isomerizing): glmS (B601_0842).
* L-Aspartate <=> Oxaloacetate. L-Aspartate + 2-Oxoglutarate <=> Oxaloacetate + L-Glutamate (R00355, EC 2.6.1.1). Catalysed by aspartate aminotransferase: B601_0006.
